One subsystem of Halomonas_elongata_ModelV4 (EnuhBlaise/Halomonas-elongata-Genome-Scale-Model), a genome-scale metabolic model of Halomonas elongata: 227 reactions and 177 genes (part 2 of 2).
The model file names no subsystems; reactions are grouped by the subsystem or pathway that their identifiers have in BiGG, VMH, KEGG or MetaCyc, so a group may be only a fragment of its pathway.

124. Maltotriose transport via ABC system (periplasm), EC 3.6.3
   ATP [cytosol] + H2O [cytosol] + Maltotriose [periplasm] -> ADP [cytosol] + H+ [cytosol] + Maltotriose [cytosol] + Phosphate [cytosol]
   Genes: (fig_6666666_879901_peg_2642 and fig_6666666_879901_peg_2647) or (fig_6666666_879901_peg_2642 and fig_6666666_879901_peg_2643 and fig_6666666_879901_peg_2644 and fig_6666666_879901_peg_2647)

125. Maltotetraose transport via ABC system (periplasm), EC 3.6.3
   ATP [cytosol] + H2O [cytosol] + Maltotetraose [periplasm] -> ADP [cytosol] + H+ [cytosol] + Maltotetraose [cytosol] + Phosphate [cytosol]
   Genes: (fig_6666666_879901_peg_2642 and fig_6666666_879901_peg_2647) or (fig_6666666_879901_peg_2642 and fig_6666666_879901_peg_2643 and fig_6666666_879901_peg_2644 and fig_6666666_879901_peg_2647)

126. D-mannose transport via PEP:Pyr PTS (periplasm)
   Phosphoenolpyruvate [cytosol] + D-Mannose [periplasm] -> D-Mannose 6-phosphate [cytosol] + Pyruvate [cytosol]
   Genes: fig_6666666_879901_peg_1610

127. Melibiose transport in via antiport (periplasm)
   Melibiose [cytosol] + H+ [periplasm] -> H+ [cytosol] + Melibiose [periplasm]
   Genes: fig_6666666_879901_peg_3161

128. Methanol reversible transport via diffusion (periplasm)
   Methanol [periplasm] <-> Methanol [cytosol]
   Genes: none (spontaneous)

129. L-methionine transport via ABC system (periplasm)
   ATP [cytosol] + H2O [cytosol] + L-Methionine [periplasm] -> ADP [cytosol] + H+ [cytosol] + L-Methionine [cytosol] + Phosphate [cytosol]
   Genes: (fig_6666666_879901_peg_1049 and fig_6666666_879901_peg_1050) or (fig_6666666_879901_peg_1049 and fig_6666666_879901_peg_1051) or (fig_6666666_879901_peg_1049 and fig_6666666_879901_peg_1050 and fig_6666666_879901_peg_1051) or (fig_6666666_879901_peg_4069 and fig_6666666_879901_peg_4070 and fig_6666666_879901_peg_4071 and fig_6666666_879901_peg_4072)

130. Mannitol transport via PEP:Pyr PTS (periplasm)
   Phosphoenolpyruvate [cytosol] + D-Mannitol [periplasm] -> D-Mannitol 1-phosphate [cytosol] + Pyruvate [cytosol]
   Genes: fig_6666666_879901_peg_1610

131. Manganese (Mn+2) transport in via proton symport (periplasm)
   H+ [periplasm] + Mn2+ [periplasm] -> H+ [cytosol] + Mn2+ [cytosol]
   Genes: fig_6666666_879901_peg_783 and fig_6666666_879901_peg_785

132. Nicotinic acid uptake (periplasm)
   Nicotinate [periplasm] -> Nicotinate [cytosol]

133. Nickel transport out via antiport (periplasm)
   Nickel [cytosol] + H+ [periplasm] + Potassium [periplasm] -> H+ [cytosol] + Potassium [cytosol] + Nickel [periplasm]
   Genes: fig_6666666_879901_peg_2913 or (fig_6666666_879901_peg_1456 and fig_6666666_879901_peg_1699) or (fig_6666666_879901_peg_1456 and fig_6666666_879901_peg_1699 and fig_6666666_879901_peg_2913)

134. NMN transport via NMN glycohydrolase (periplasm), EC 3.2.2.14
   H2O [cytosol] + NMN [periplasm] -> H+ [cytosol] + Nicotinamide [cytosol] + Alpha-D-Ribose 5-phosphate [cytosol]

135. Nitrate transport via ABC system (periplasm), EC 3.6.3.26
   ATP [cytosol] + H2O [cytosol] + Nitrate [periplasm] -> ADP [cytosol] + H+ [cytosol] + Nitrate [cytosol] + Phosphate [cytosol]
   Genes: fig_6666666_879901_peg_2115

136. Nitrate transport in via proton symport (periplasm)
   H+ [periplasm] + Nitrate [periplasm] -> H+ [cytosol] + Nitrate [cytosol]
   Genes: fig_6666666_879901_peg_3827

137. Oxaloacetate transport via proton symport 2 H  periplasm
   2 H+ [periplasm] + Oxaloacetate [periplasm] -> 2 H+ [cytosol] + Oxaloacetate [cytosol]
   Genes: fig_6666666_879901_peg_1130

138. Ornithine transport via ABC system (periplasm), EC 3.6.3.21
   ATP [cytosol] + H2O [cytosol] + Ornithine [periplasm] -> ADP [cytosol] + H+ [cytosol] + Ornithine [cytosol] + Phosphate [cytosol]
   Genes: (fig_6666666_879901_peg_1216 and fig_6666666_879901_peg_1217) or (fig_6666666_879901_peg_1216 and fig_6666666_879901_peg_1482) or (fig_6666666_879901_peg_1216 and fig_6666666_879901_peg_1217 and fig_6666666_879901_peg_1482) or (fig_6666666_879901_peg_1216 and fig_6666666_879901_peg_1217 and fig_6666666_879901_peg_1218 and fig_6666666_879901_peg_1219)

139. Orotate transport via proton symport (2 H) (periplasm)
   2 H+ [periplasm] + Orotate [periplasm] -> 2 H+ [cytosol] + Orotate [cytosol]
   Genes: fig_6666666_879901_peg_1130

140. Oxalate:Formate antiporter (periplasm)
   Formate [cytosol] + Oxalate [periplasm] <-> Oxalate [cytosol] + Formate [periplasm]
   Genes: fig_6666666_879901_peg_2972

141. Phosphatidate transport via ABC system (n-C12:0, periplasm)
   ATP [cytosol] + H2O [cytosol] + 1,2-didodecanoyl-sn-glycerol 3-phosphate [cytosol] -> ADP [cytosol] + H+ [cytosol] + Phosphate [cytosol] + 1,2-didodecanoyl-sn-glycerol 3-phosphate [periplasm]
   Genes: fig_6666666_879901_peg_2050

142. Phosphatidate transport via ABC system (n-C14:0, periplasm)
   ATP [cytosol] + H2O [cytosol] + 1,2-ditetradecanoyl-sn-glycerol 3-phosphate [cytosol] -> ADP [cytosol] + H+ [cytosol] + Phosphate [cytosol] + 1,2-ditetradecanoyl-sn-glycerol 3-phosphate [periplasm]
   Genes: fig_6666666_879901_peg_2050

143. Phosphatidate transport via ABC system (n-C14:1, periplasm)
   ATP [cytosol] + H2O [cytosol] + 1,2-ditetradec-7-enoyl-sn-glycerol 3-phosphate [cytosol] -> ADP [cytosol] + H+ [cytosol] + Phosphate [cytosol] + 1,2-ditetradec-7-enoyl-sn-glycerol 3-phosphate [periplasm]
   Genes: fig_6666666_879901_peg_2050

144. Phosphatidate transport via ABC system (n-C16:0, periplasm)
   ATP [cytosol] + H2O [cytosol] + 1,2-dihexadecanoyl-sn-glycerol 3-phosphate [cytosol] -> ADP [cytosol] + H+ [cytosol] + Phosphate [cytosol] + 1,2-dihexadecanoyl-sn-glycerol 3-phosphate [periplasm]
   Genes: fig_6666666_879901_peg_2050

145. Phosphatidate transport via ABC system (n-C16:1, periplasm)
   ATP [cytosol] + H2O [cytosol] + 1,2-dihexadec-9-enoyl-sn-glycerol 3-phosphate [cytosol] -> ADP [cytosol] + H+ [cytosol] + Phosphate [cytosol] + 1,2-dihexadec-9-enoyl-sn-glycerol 3-phosphate [periplasm]
   Genes: fig_6666666_879901_peg_2050

146. Phosphatidate transport via ABC system (n-C18:0, periplasm)
   ATP [cytosol] + H2O [cytosol] + 1,2-dioctadecanoyl-sn-glycerol 3-phosphate [cytosol] -> ADP [cytosol] + H+ [cytosol] + Phosphate [cytosol] + 1,2-dioctadecanoyl-sn-glycerol 3-phosphate [periplasm]
   Genes: fig_6666666_879901_peg_2050

147. Phosphatidate transport via ABC system (n-C18:1, periplasm)
   ATP [cytosol] + H2O [cytosol] + 1,2-dioctadec-11-enoyl-sn-glycerol 3-phosphate [cytosol] -> ADP [cytosol] + H+ [cytosol] + Phosphate [cytosol] + 1,2-dioctadec-11-enoyl-sn-glycerol 3-phosphate [periplasm]
   Genes: fig_6666666_879901_peg_2050

148. Phenylacetic acid transport via sodium symport MSF
   Sodium [periplasm] + Phenylacetic acid [periplasm] <-> Sodium [cytosol] + Phenylacetic acid [cytosol]

149. Phosphatidylethanolamine transport via ABC system (n-C12:0, periplasm)
   ATP [cytosol] + H2O [cytosol] + Phosphatidylethanolamine (didodecanoyl, n-C12:0) [cytosol] -> ADP [cytosol] + H+ [cytosol] + Phosphate [cytosol] + Phosphatidylethanolamine (didodecanoyl, n-C12:0) [periplasm]
   Genes: fig_6666666_879901_peg_1955 or fig_6666666_879901_peg_2050

150. Phosphatidylethanolamine transport via ABC system (n-C14:0, periplasm)
   ATP [cytosol] + H2O [cytosol] + Phosphatidylethanolamine (ditetradecanoyl, n-C14:0) [cytosol] -> ADP [cytosol] + H+ [cytosol] + Phosphate [cytosol] + Phosphatidylethanolamine (ditetradecanoyl, n-C14:0) [periplasm]
   Genes: fig_6666666_879901_peg_2050

151. Phosphatidylethanolamine transport via ABC system (n-C14:1, periplasm)
   ATP [cytosol] + H2O [cytosol] + Phosphatidylethanolamine (ditetradec-7-enoyl, n-C14:1) [cytosol] -> ADP [cytosol] + H+ [cytosol] + Phosphate [cytosol] + Phosphatidylethanolamine (ditetradec-7-enoyl, n-C14:1) [periplasm]
   Genes: fig_6666666_879901_peg_2050

152. Phosphatidylethanolamine transport via ABC system (n-C16:0, periplasm)
   ATP [cytosol] + H2O [cytosol] + Phosphatidylethanolamine (dihexadecanoyl, n-C16:0) [cytosol] -> ADP [cytosol] + H+ [cytosol] + Phosphate [cytosol] + Phosphatidylethanolamine (dihexadecanoyl, n-C16:0) [periplasm]
   Genes: fig_6666666_879901_peg_1955 or fig_6666666_879901_peg_2050

153. Phosphatidylethanolamine transport via ABC system (n-C16:1, periplasm)
   ATP [cytosol] + H2O [cytosol] + Phosphatidylethanolamine (dihexadec-9enoyl, n-C16:1) [cytosol] -> ADP [cytosol] + H+ [cytosol] + Phosphate [cytosol] + Phosphatidylethanolamine (dihexadec-9enoyl, n-C16:1) [periplasm]
   Genes: fig_6666666_879901_peg_1955 or fig_6666666_879901_peg_2050

154. Phosphatidylethanolamine transport via ABC system (n-C18:0, periplasm)
   ATP [cytosol] + H2O [cytosol] + Phosphatidylethanolamine (dioctadecanoyl, n-C18:0) [cytosol] -> ADP [cytosol] + H+ [cytosol] + Phosphate [cytosol] + Phosphatidylethanolamine (dioctadecanoyl, n-C18:0) [periplasm]
   Genes: fig_6666666_879901_peg_1955 or fig_6666666_879901_peg_2050

155. Phosphatidylethanolamine transport via ABC system (n-C18:1, periplasm)
   ATP [cytosol] + H2O [cytosol] + Phosphatidylethanolamine (dioctadec-11-enoyl, n-C18:1) [cytosol] -> ADP [cytosol] + H+ [cytosol] + Phosphate [cytosol] + Phosphatidylethanolamine (dioctadec-11-enoyl, n-C18:1) [periplasm]
   Genes: fig_6666666_879901_peg_1955 or fig_6666666_879901_peg_2050

156. Phosphatidylglycerol transport via ABC system (n-C12:0, periplasm)
   ATP [cytosol] + H2O [cytosol] + Phosphatidylglycerol (didodecanoyl, n-C12:0) [cytosol] -> ADP [cytosol] + H+ [cytosol] + Phosphate [cytosol] + Phosphatidylglycerol (didodecanoyl, n-C12:0) [periplasm]
   Genes: fig_6666666_879901_peg_2050

157. Phosphatidylglycerol transport via ABC system (n-C14:0, periplasm)
   ATP [cytosol] + H2O [cytosol] + Phosphatidylglycerol (ditetradecanoyl, n-C14:0) [cytosol] -> ADP [cytosol] + H+ [cytosol] + Phosphate [cytosol] + Phosphatidylglycerol (ditetradecanoyl, n-C14:0) [periplasm]
   Genes: fig_6666666_879901_peg_2050

158. Phosphatidylglycerol transport via ABC system (n-C14:1, periplasm)
   ATP [cytosol] + H2O [cytosol] + Phosphatidylglycerol (ditetradec-7-enoyl, n-C14:1) [cytosol] -> ADP [cytosol] + H+ [cytosol] + Phosphate [cytosol] + Phosphatidylglycerol (ditetradec-7-enoyl, n-C14:1) [periplasm]
   Genes: fig_6666666_879901_peg_2050

159. Phosphatidylglycerol transport via ABC system (n-C16:0, periplasm)
   ATP [cytosol] + H2O [cytosol] + Phosphatidylglycerol (dihexadecanoyl, n-C16:0) [cytosol] -> ADP [cytosol] + H+ [cytosol] + Phosphate [cytosol] + Phosphatidylglycerol (dihexadecanoyl, n-C16:0) [periplasm]
   Genes: fig_6666666_879901_peg_2050

160. Phosphatidylglycerol transport via ABC system (n-C16:1, periplasm)
   ATP [cytosol] + H2O [cytosol] + Phosphatidylglycerol (dihexadec-9-enoyl, n-C16:1) [cytosol] -> ADP [cytosol] + H+ [cytosol] + Phosphate [cytosol] + Phosphatidylglycerol (dihexadec-9-enoyl, n-C16:1) [periplasm]
   Genes: fig_6666666_879901_peg_2050

161. Phosphatidylglycerol transport via ABC system (n-C18:0, periplasm)
   ATP [cytosol] + H2O [cytosol] + Phosphatidylglycerol (dioctadecanoyl, n-C18:0) [cytosol] -> ADP [cytosol] + H+ [cytosol] + Phosphate [cytosol] + Phosphatidylglycerol (dioctadecanoyl, n-C18:0) [periplasm]
   Genes: fig_6666666_879901_peg_2050

162. Phosphatidylglycerol transport via ABC system (n-C18:1, periplasm)
   ATP [cytosol] + H2O [cytosol] + Phosphatidylglycerol (dioctadec-11-enoyl, n-C18:1) [cytosol] -> ADP [cytosol] + H+ [cytosol] + Phosphate [cytosol] + Phosphatidylglycerol (dioctadec-11-enoyl, n-C18:1) [periplasm]
   Genes: fig_6666666_879901_peg_2050

163. Phosphatidylglycerophosphate transport via ABC system (n-C12:0, periplasm)
   ATP [cytosol] + H2O [cytosol] + Phosphatidylglycerophosphate (didodecanoyl, n-C12:0) [cytosol] -> ADP [cytosol] + H+ [cytosol] + Phosphate [cytosol] + Phosphatidylglycerophosphate (didodecanoyl, n-C12:0) [periplasm]
   Genes: fig_6666666_879901_peg_1955 or fig_6666666_879901_peg_2050

164. Phosphatidylglycerophosphate transport via ABC system (n-C14:0, periplasm)
   ATP [cytosol] + H2O [cytosol] + Phosphatidylglycerophosphate (ditetradecanoyl, n-C14:0) [cytosol] -> ADP [cytosol] + H+ [cytosol] + Phosphate [cytosol] + Phosphatidylglycerophosphate (ditetradecanoyl, n-C14:0) [periplasm]
   Genes: fig_6666666_879901_peg_2050

165. Phosphatidylglycerophosphate transport via ABC system (n-C14:1, periplasm)
   ATP [cytosol] + H2O [cytosol] + Phosphatidylglycerophosphate (ditetradec-7-enoyl, n-C14:1) [cytosol] -> ADP [cytosol] + H+ [cytosol] + Phosphate [cytosol] + Phosphatidylglycerophosphate (ditetradec-7-enoyl, n-C14:1) [periplasm]
   Genes: fig_6666666_879901_peg_2050

166. Phosphatidylglycerophosphate transport via ABC system (n-C16:0, periplasm)
   ATP [cytosol] + H2O [cytosol] + Phosphatidylglycerophosphate (dihexadecanoyl, n-C16:0) [cytosol] -> ADP [cytosol] + H+ [cytosol] + Phosphate [cytosol] + Phosphatidylglycerophosphate (dihexadecanoyl, n-C16:0) [periplasm]
   Genes: fig_6666666_879901_peg_1955 or fig_6666666_879901_peg_2050

167. Phosphatidylglycerophosphate transport via ABC system (n-C16:1, periplasm)
   ATP [cytosol] + H2O [cytosol] + Phosphatidylglycerophosphate (dihexadec-9-enoyl, n-C16:1) [cytosol] -> ADP [cytosol] + H+ [cytosol] + Phosphate [cytosol] + Phosphatidylglycerophosphate (dihexadec-9-enoyl, n-C16:1) [periplasm]
   Genes: fig_6666666_879901_peg_1955 or fig_6666666_879901_peg_2050

168. Phosphatidylglycerophosphate transport via ABC system (n-C18:0, periplasm)
   ATP [cytosol] + H2O [cytosol] + Phosphatidylglycerophosphate (dioctadecanoyl, n-C18:0) [cytosol] -> ADP [cytosol] + H+ [cytosol] + Phosphate [cytosol] + Phosphatidylglycerophosphate (dioctadecanoyl, n-C18:0) [periplasm]
   Genes: fig_6666666_879901_peg_1955 or fig_6666666_879901_peg_2050

169. Phosphatidylglycerophosphate transport via ABC system (n-C18:1, periplasm)
   ATP [cytosol] + H2O [cytosol] + Phosphatidylglycerophosphate (dioctadec-11-enoyl, n-C18:1) [cytosol] -> ADP [cytosol] + H+ [cytosol] + Phosphate [cytosol] + Phosphatidylglycerophosphate (dioctadec-11-enoyl, n-C18:1) [periplasm]
   Genes: fig_6666666_879901_peg_1955 or fig_6666666_879901_peg_2050

170. Protoheme transport via ABC system (periplasm), EC 3.6.3.41
   ATP [cytosol] + H2O [cytosol] + Protoheme [cytosol] -> ADP [cytosol] + H+ [cytosol] + Phosphate [cytosol] + Protoheme [periplasm]
   Genes: (fig_6666666_879901_peg_2599 and fig_6666666_879901_peg_2601) or (fig_6666666_879901_peg_2599 and fig_6666666_879901_peg_2603) or (fig_6666666_879901_peg_1403 and fig_6666666_879901_peg_1404 and fig_6666666_879901_peg_1405) or (fig_6666666_879901_peg_2599 and fig_6666666_879901_peg_2600 and fig_6666666_879901_peg_2601) or (fig_6666666_879901_peg_2599 and fig_6666666_879901_peg_2601 and fig_6666666_879901_peg_2603)

171. L-phenylalanine reversible transport via proton symport (periplasm)
   H+ [periplasm] + L-Phenylalanine [periplasm] <-> H+ [cytosol] + L-Phenylalanine [cytosol]
   Genes: fig_6666666_879901_peg_1083

172. Pantothenate sodium symporter (periplasm)
   Sodium [periplasm] + (R)-Pantothenate [periplasm] -> Sodium [cytosol] + (R)-Pantothenate [cytosol]
   Genes: fig_6666666_879901_peg_2094 or fig_6666666_879901_peg_872

173. H+/Propionate symporter (periplasm)
   H+ [periplasm] + Propionate (n-C3:0) [periplasm] -> H+ [cytosol] + Propionate (n-C3:0) [cytosol]
   Genes: fig_6666666_879901_peg_2787

174. Na+/Propionate symporter (periplasm)
   Sodium [periplasm] + Propionate (n-C3:0) [periplasm] -> Sodium [cytosol] + Propionate (n-C3:0) [cytosol]
   Genes: fig_6666666_879901_peg_1250 or fig_6666666_879901_peg_2787

175. L-proline transport via ABC system (periplasm)
   ATP [cytosol] + H2O [cytosol] + L-Proline [periplasm] -> ADP [cytosol] + H+ [cytosol] + Phosphate [cytosol] + L-Proline [cytosol]
   Genes: fig_6666666_879901_peg_18 or fig_6666666_879901_peg_1953 or (fig_6666666_879901_peg_1833 and fig_6666666_879901_peg_3734) or (fig_6666666_879901_peg_2543 and fig_6666666_879901_peg_2544 and fig_6666666_879901_peg_2545) or (fig_6666666_879901_peg_2543 and fig_6666666_879901_peg_2545 and fig_6666666_879901_peg_2546) or (fig_6666666_879901_peg_4069 and fig_6666666_879901_peg_4070 and fig_6666666_879901_peg_4071 and fig_6666666_879901_peg_4072) or (fig_6666666_879901_peg_805 and fig_6666666_879901_peg_806 and fig_6666666_879901_peg_807 and fig_6666666_879901_peg_808 and fig_6666666_879901_peg_809)

176. L-proline reversible transport via proton symport (periplasm)
   H+ [periplasm] + L-Proline [periplasm] <-> H+ [cytosol] + L-Proline [cytosol]
   Genes: fig_6666666_879901_peg_565

177. L-Prolinylglycine (Pro-Gly) transport via ABC system (periplasm)
   ATP [cytosol] + H2O [cytosol] + L-Prolinylglycine [periplasm] -> ADP [cytosol] + H+ [cytosol] + Phosphate [cytosol] + L-Prolinylglycine [cytosol]
   Genes: (fig_6666666_879901_peg_1620 and fig_6666666_879901_peg_193 and fig_6666666_879901_peg_194 and fig_6666666_879901_peg_196) or (fig_6666666_879901_peg_1620 and fig_6666666_879901_peg_192 and fig_6666666_879901_peg_193 and fig_6666666_879901_peg_194 and fig_6666666_879901_peg_196)

178. Na+/Proline-L symporter (periplasm)
   Sodium [periplasm] + L-Proline [periplasm] -> Sodium [cytosol] + L-Proline [cytosol]
   Genes: fig_6666666_879901_peg_1250 or fig_6666666_879901_peg_2094

179. Putrescine transport via ABC system (periplasm), EC 3.6.3.31
   ATP [cytosol] + H2O [cytosol] + Putrescine [periplasm] -> ADP [cytosol] + H+ [cytosol] + Phosphate [cytosol] + Putrescine [cytosol]
   Genes: fig_6666666_879901_peg_3706 or (fig_6666666_879901_peg_1900 and fig_6666666_879901_peg_3688) or (fig_6666666_879901_peg_1900 and fig_6666666_879901_peg_3701) or (fig_6666666_879901_peg_2676 and fig_6666666_879901_peg_3701) or (fig_6666666_879901_peg_3701 and fig_6666666_879901_peg_3706) or (fig_6666666_879901_peg_2677 and fig_6666666_879901_peg_3706 and fig_6666666_879901_peg_990) or (fig_6666666_879901_peg_1899 and fig_6666666_879901_peg_3701 and fig_6666666_879901_peg_3705 and fig_6666666_879901_peg_3706)

180. Pyridoxamine import
   Pyridoxamine [periplasm] -> Pyridoxamine [cytosol]

181. Pyridoxine import
   Pyridoxine [periplasm] -> Pyridoxine [cytosol]

182. Pyruvate transport via sodium symport
   Sodium [periplasm] + Pyruvate [periplasm] -> Sodium [cytosol] + Pyruvate [cytosol]
   Genes: fig_6666666_879901_peg_2787

183. D-ribose transport via ABC system (periplasm), EC 3.6.3.17
   ATP [cytosol] + H2O [cytosol] + D-Ribose [periplasm] -> ADP [cytosol] + H+ [cytosol] + Phosphate [cytosol] + D-Ribose [cytosol]
   Genes: fig_6666666_879901_peg_1807 or fig_6666666_879901_peg_3967 or fig_6666666_879901_peg_3969 or (fig_6666666_879901_peg_1802 and fig_6666666_879901_peg_1807) or (fig_6666666_879901_peg_1802 and fig_6666666_879901_peg_1807 and fig_6666666_879901_peg_2949) or (fig_6666666_879901_peg_1806 and fig_6666666_879901_peg_1807 and fig_6666666_879901_peg_2948)

184. Salmochelin S4 transport via ABC system periplasm
   ATP [cytosol] + H2O [cytosol] + Salmochelin-S4 [cytosol] -> ADP [cytosol] + H+ [cytosol] + Phosphate [cytosol] + Salmochelin-S4 [periplasm]
   Genes: fig_6666666_879901_peg_2050

185. Salicin transport via PEPPyr  periplasm
   Phosphoenolpyruvate [cytosol] + Salicin [periplasm] -> Pyruvate [cytosol] + Salicin 6-phosphate [cytosol]
   Genes: fig_6666666_879901_peg_1931

186. L-serine via sodium symport (periplasm)
   Sodium [periplasm] + L-Serine [periplasm] -> Sodium [cytosol] + L-Serine [cytosol]
   Genes: fig_6666666_879901_peg_2086

187. Sulfite transport via ABC system (periplasm)
   ATP [cytosol] + H2O [cytosol] + Sulfite [periplasm] -> ADP [cytosol] + H+ [cytosol] + Phosphate [cytosol] + Sulfite [cytosol]
   Genes: fig_6666666_879901_peg_511 and fig_6666666_879901_peg_512

188. Sucrose transport via PEP:Pyr  (periplasm)
   Phosphoenolpyruvate [cytosol] + Sucrose [periplasm] -> Pyruvate [cytosol] + Sucrose 6-phosphate [cytosol]
   Genes: fig_6666666_879901_peg_1610

189. T4HCINNM transport via diffusion  periplasm
   Trans 4 Hydroxycinnamate [periplasm] <-> Trans 4 Hydroxycinnamate [cytosol]

190. Taurine transport via ABC system (periplasm), EC 3.6.3.36
   ATP [cytosol] + H2O [cytosol] + Taurine [periplasm] -> ADP [cytosol] + H+ [cytosol] + Phosphate [cytosol] + Taurine [cytosol]
   Genes: fig_6666666_879901_peg_17 or fig_6666666_879901_peg_2871

191. Thiamine transport via ABC system (periplasm)
   ATP [cytosol] + H2O [cytosol] + Thiamin [periplasm] -> ADP [cytosol] + H+ [cytosol] + Phosphate [cytosol] + Thiamin [cytosol]
   Genes: fig_6666666_879901_peg_1900 or fig_6666666_879901_peg_2676 or fig_6666666_879901_peg_2700

192. Trehalose transport via PEP:Pyr PTS (periplasm), EC 2.7.1.69
   Phosphoenolpyruvate [cytosol] + Trehalose [periplasm] -> Pyruvate [cytosol] + Alpha,alpha'-Trehalose 6-phosphate [cytosol]
   Genes: fig_6666666_879901_peg_1610

193. L-tryptophan reversible transport via proton symport (periplasm)
   H+ [periplasm] + L-Tryptophan [periplasm] <-> H+ [cytosol] + L-Tryptophan [cytosol]
   Genes: fig_6666666_879901_peg_1083

194. L-tyrosine reversible transport via proton symport (periplasm)
   H+ [periplasm] + L-Tyrosine [periplasm] <-> H+ [cytosol] + L-Tyrosine [cytosol]
   Genes: fig_6666666_879901_peg_1083

195. UHBZ1t LPAREN pp RPAREN
   H+ [periplasm] + 4-Hydroxybenzoate [periplasm] <-> 4-Hydroxybenzoate [cytosol] + H+ [cytosol]
   Genes: fig_6666666_879901_peg_3571

196. L-valine transport via ABC system (periplasm)
   ATP [cytosol] + H2O [cytosol] + L-Valine [periplasm] -> ADP [cytosol] + H+ [cytosol] + Phosphate [cytosol] + L-Valine [cytosol]
   Genes: fig_6666666_879901_peg_425 or fig_6666666_879901_peg_50 or (fig_6666666_879901_peg_422 and fig_6666666_879901_peg_423 and fig_6666666_879901_peg_426) or (fig_6666666_879901_peg_422 and fig_6666666_879901_peg_425 and fig_6666666_879901_peg_806) or (fig_6666666_879901_peg_426 and fig_6666666_879901_peg_50 and fig_6666666_879901_peg_610) or (fig_6666666_879901_peg_4069 and fig_6666666_879901_peg_4070 and fig_6666666_879901_peg_4071 and fig_6666666_879901_peg_4072)

197. L-valine reversible transport via proton symport (periplasm)
   H+ [periplasm] + L-Valine [periplasm] <-> H+ [cytosol] + L-Valine [cytosol]
   Genes: fig_6666666_879901_peg_2083

198. D-xylose transport via ABC system (periplasm)
   ATP [cytosol] + H2O [cytosol] + D-Xylose [periplasm] -> ADP [cytosol] + H+ [cytosol] + Phosphate [cytosol] + D-Xylose [cytosol]
   Genes: (fig_6666666_879901_peg_2950 and fig_6666666_879901_peg_3078) or (fig_6666666_879901_peg_3078 and fig_6666666_879901_peg_3966) or (fig_6666666_879901_peg_2950 and fig_6666666_879901_peg_3078 and fig_6666666_879901_peg_3966)

199. D-xylose transport in via proton symport (periplasm)
   H+ [periplasm] + D-Xylose [periplasm] -> H+ [cytosol] + D-Xylose [cytosol]
   Genes: fig_6666666_879901_peg_557

200. Zinc transport out via antiport (periplasm)
   Zinc [cytosol] + H+ [periplasm] + Potassium [periplasm] -> H+ [cytosol] + Potassium [cytosol] + Zinc [periplasm]
   Genes: fig_6666666_879901_peg_2913 or (fig_6666666_879901_peg_1456 and fig_6666666_879901_peg_1699) or (fig_6666666_879901_peg_1456 and fig_6666666_879901_peg_1699 and fig_6666666_879901_peg_2913)

201. L-arabinose transport via ABC system (periplasm), EC 3.6.3.17
   ATP [cytosol] + H2O [cytosol] + L-Arabinose [periplasm] -> ADP [cytosol] + L-Arabinose [cytosol] + H+ [cytosol] + Phosphate [cytosol]
   Genes: (fig_6666666_879901_peg_1076 and fig_6666666_879901_peg_1077) or (fig_6666666_879901_peg_1076 and fig_6666666_879901_peg_1077 and fig_6666666_879901_peg_1078) or (fig_6666666_879901_peg_1076 and fig_6666666_879901_peg_1078 and fig_6666666_879901_peg_3079)

202. L-arabinose transport via proton symport (periplasm)
   L-Arabinose [periplasm] + H+ [periplasm] <-> L-Arabinose [cytosol] + H+ [cytosol]
   Genes: fig_6666666_879901_peg_2087

203. L-arabinose transport via proton antiport (periplasm)
   L-Arabinose [cytosol] + H+ [periplasm] -> H+ [cytosol] + L-Arabinose [periplasm]
   Genes: fig_6666666_879901_peg_3161

204. L-arginine transport via ABC system (periplasm), EC 3.6.3.21
   ATP [cytosol] + H2O [cytosol] + L-Arginine [periplasm] -> ADP [cytosol] + L-Arginine [cytosol] + H+ [cytosol] + Phosphate [cytosol]
   Genes: (fig_6666666_879901_peg_12 and fig_6666666_879901_peg_1482) or (fig_6666666_879901_peg_1216 and fig_6666666_879901_peg_1217) or (fig_6666666_879901_peg_1216 and fig_6666666_879901_peg_1482) or (fig_6666666_879901_peg_1492 and fig_6666666_879901_peg_1832) or (fig_6666666_879901_peg_12 and fig_6666666_879901_peg_1482 and fig_6666666_879901_peg_1832) or (fig_6666666_879901_peg_1216 and fig_6666666_879901_peg_1217 and fig_6666666_879901_peg_1482) or (fig_6666666_879901_peg_12 and fig_6666666_879901_peg_1482 and fig_6666666_879901_peg_1491 and fig_6666666_879901_peg_1832) or (fig_6666666_879901_peg_1216 and fig_6666666_879901_peg_1217 and fig_6666666_879901_peg_1218 and fig_6666666_879901_peg_1219) or (fig_6666666_879901_peg_4069 and fig_6666666_879901_peg_4070 and fig_6666666_879901_peg_4071 and fig_6666666_879901_peg_4072)

205. L-arginine transport out via proton antiport (cytoplasm to periplasm)
   L-Arginine [cytosol] + H+ [periplasm] -> H+ [cytosol] + L-Arginine [periplasm]
   Genes: fig_6666666_879901_peg_1545

206. Lysine/Cadaverine antiporter (periplasm)
   1,5-Diaminopentane [cytosol] + H+ [periplasm] + L-Lysine [periplasm] -> H+ [cytosol] + L-Lysine [cytosol] + 1,5-Diaminopentane [periplasm]
   Genes: fig_6666666_879901_peg_839

207. L-lysine transport out via proton antiport (cytoplasm to periplasm)
   L-Lysine [cytosol] + H+ [periplasm] -> H+ [cytosol] + L-Lysine [periplasm]
   Genes: fig_6666666_879901_peg_1545 or fig_6666666_879901_peg_1639

208. L-lysine transport via ABC system (periplasm), EC 3.6.3.21
   ATP [cytosol] + H2O [cytosol] + L-Lysine [periplasm] -> ADP [cytosol] + H+ [cytosol] + L-Lysine [cytosol] + Phosphate [cytosol]
   Genes: (fig_6666666_879901_peg_1216 and fig_6666666_879901_peg_1217) or (fig_6666666_879901_peg_1216 and fig_6666666_879901_peg_1482) or (fig_6666666_879901_peg_1492 and fig_6666666_879901_peg_1832) or (fig_6666666_879901_peg_1216 and fig_6666666_879901_peg_1217 and fig_6666666_879901_peg_1482) or (fig_6666666_879901_peg_1216 and fig_6666666_879901_peg_1494 and fig_6666666_879901_peg_3911) or (fig_6666666_879901_peg_3911 and fig_6666666_879901_peg_3935 and fig_6666666_879901_peg_687) or (fig_6666666_879901_peg_1216 and fig_6666666_879901_peg_1217 and fig_6666666_879901_peg_1218 and fig_6666666_879901_peg_1219)

209. Chromate transport via ABC system (periplasm)
   ATP [cytosol] + H2O [cytosol] + Chromate [periplasm] -> ADP [cytosol] + H+ [cytosol] + Phosphate [cytosol] + Chromate [cytosol]
   Genes: fig_6666666_879901_peg_511 and fig_6666666_879901_peg_512

210. Chromate transport out via proton antiport (cytoplasm to periplasm)
   H+ [periplasm] + Chromate [cytosol] -> H+ [cytosol] + Chromate [periplasm]
   Genes: fig_6666666_879901_peg_1370

211. L-cysteine export via ABC system (cytoplasm to periplasm), EC 3.6.3.21
   ATP [cytosol] + L-Cysteine [cytosol] + H2O [cytosol] -> ADP [cytosol] + H+ [cytosol] + Phosphate [cytosol] + L-Cysteine [periplasm]
   Genes: fig_6666666_879901_peg_366 and fig_6666666_879901_peg_367

212. L-cysteine uptake via ABC system (periplasm), EC 3.6.3.21
   ATP [cytosol] + H2O [cytosol] + L-Cysteine [periplasm] -> ADP [cytosol] + L-Cysteine [cytosol] + H+ [cytosol] + Phosphate [cytosol]
   Genes: fig_6666666_879901_peg_2557 and fig_6666666_879901_peg_2558 and fig_6666666_879901_peg_2559

213. L-cysteine export via facilitated transport
   L-Cysteine [cytosol] -> L-Cysteine [periplasm]
   Genes: fig_6666666_879901_peg_2616 or fig_6666666_879901_peg_2635 or fig_6666666_879901_peg_3021 or fig_6666666_879901_peg_987

214. D-arabinose transport via ABC system (periplasm)
   ATP [cytosol] + H2O [cytosol] + D Arabinose [periplasm] -> ADP [cytosol] + H+ [cytosol] + Phosphate [cytosol] + D Arabinose [cytosol]
   Genes: (fig_6666666_879901_peg_1076 and fig_6666666_879901_peg_1077) or (fig_6666666_879901_peg_1076 and fig_6666666_879901_peg_1077 and fig_6666666_879901_peg_1078) or (fig_6666666_879901_peg_1076 and fig_6666666_879901_peg_1078 and fig_6666666_879901_peg_2322) or (fig_6666666_879901_peg_1076 and fig_6666666_879901_peg_1078 and fig_6666666_879901_peg_3079)

215. D-arabinose transport via proton antiport (periplasm)
   H+ [periplasm] + D Arabinose [cytosol] -> H+ [cytosol] + D Arabinose [periplasm]
   Genes: fig_6666666_879901_peg_2627 or fig_6666666_879901_peg_3161

216. D-arabinose transport via proton symport (periplasm)
   H+ [periplasm] + D Arabinose [periplasm] -> H+ [cytosol] + D Arabinose [cytosol]
   Genes: fig_6666666_879901_peg_2087 or fig_6666666_879901_peg_2827

217. Iron (II) transport via ABC system (GTP) (periplasm)
   GTP [cytosol] + H2O [cytosol] + Fe2+ [periplasm] -> Fe2+ [cytosol] + GDP [cytosol] + H+ [cytosol] + Phosphate [cytosol]
   Genes: fig_6666666_879901_peg_3719

218. Iron(II) transport out via antiport (periplasm)
   Fe2+ [cytosol] + H+ [periplasm] + Potassium [periplasm] -> H+ [cytosol] + Potassium [cytosol] + Fe2+ [periplasm]
   Genes: fig_6666666_879901_peg_2913 or (fig_6666666_879901_peg_1456 and fig_6666666_879901_peg_1699) or (fig_6666666_879901_peg_1456 and fig_6666666_879901_peg_1699 and fig_6666666_879901_peg_2913)

219. Glutathione export via ABC system (cytoplasm to periplasm)
   ATP [cytosol] + Reduced glutathione [cytosol] + H2O [cytosol] -> ADP [cytosol] + H+ [cytosol] + Phosphate [cytosol] + Reduced glutathione [periplasm]
   Genes: fig_6666666_879901_peg_366 and fig_6666666_879901_peg_367

220. Reduced glutathione via ABC system (periplasm)
   ATP [cytosol] + H2O [cytosol] + Reduced glutathione [periplasm] -> ADP [cytosol] + Reduced glutathione [cytosol] + H+ [cytosol] + Phosphate [cytosol]
   Genes: (fig_6666666_879901_peg_1620 and fig_6666666_879901_peg_2264) or (fig_6666666_879901_peg_1619 and fig_6666666_879901_peg_1620 and fig_6666666_879901_peg_2264)

221. Spermidine transport via ABC system (periplasm), EC 3.6.3.31
   ATP [cytosol] + H2O [cytosol] + Spermidine [periplasm] -> ADP [cytosol] + H+ [cytosol] + Phosphate [cytosol] + Spermidine [cytosol]
   Genes: fig_6666666_879901_peg_3706 or (fig_6666666_879901_peg_2677 and fig_6666666_879901_peg_3706 and fig_6666666_879901_peg_990) or (fig_6666666_879901_peg_1899 and fig_6666666_879901_peg_3701 and fig_6666666_879901_peg_3705 and fig_6666666_879901_peg_3706)

222. Spermidine transport out via proton antiport (periplasm)
   Spermidine [cytosol] + H+ [periplasm] -> H+ [cytosol] + Spermidine [periplasm]
   Genes: fig_6666666_879901_peg_3299

223. Succinate transport via proton symport (2 H) (periplasm)
   2 H+ [periplasm] + Succinate [periplasm] -> 2 H+ [cytosol] + Succinate [cytosol]
   Genes: fig_6666666_879901_peg_1130

224. Tartrate/succinate antiporter (periplasm)
   Succinate [cytosol] + L-tartrate [periplasm] <-> L-tartrate [cytosol] + Succinate [periplasm]
   Genes: fig_6666666_879901_peg_2904

225. L-threonine transport via ABC system (periplasm)
   ATP [cytosol] + H2O [cytosol] + L-Threonine [periplasm] -> ADP [cytosol] + H+ [cytosol] + Phosphate [cytosol] + L-Threonine [cytosol]
   Genes: fig_6666666_879901_peg_425 or fig_6666666_879901_peg_50 or (fig_6666666_879901_peg_422 and fig_6666666_879901_peg_425 and fig_6666666_879901_peg_806) or (fig_6666666_879901_peg_426 and fig_6666666_879901_peg_50 and fig_6666666_879901_peg_610)

226. L-threonine efflux transport via proton antiport (periplasm)
   L-Threonine [cytosol] + H+ [periplasm] -> H+ [cytosol] + L-Threonine [periplasm]
   Genes: fig_6666666_879901_peg_528

227. L-threonine  via sodium symport (periplasm)
   Sodium [periplasm] + L-Threonine [periplasm] -> Sodium [cytosol] + L-Threonine [cytosol]
   Genes: fig_6666666_879901_peg_2086

Subsystem: Transport, Inner Membrane